One subsystem of phaeogem Phytophthora infestans, a genome-scale metabolic model of Phytophthora infestans: 5 reactions and 12 genes.

- 2 ATP + L-glutamine + hydrogencarbonate + H2O -> L-glutamate + carbamoyl phosphate + 2 ADP + phosphate + 2 H+ in the cytosol. Carbon-dioxide:L-glutamine amido-ligase (ADP-forming,, encoded by (PITG_10454T0 and PITG_10452T0) or (PITG_03098T0) or (PITG_06979T0) or (PITG_15998T0) or (PITG_01138T0) or (PITG_03098T0 and PITG_06031T0) or (PITG_01137T0) or (PITG_06032T0).
- L-aspartate + carbamoyl phosphate <-> H+ + N-carbamoyl-L-aspartate + phosphate in the cytosol. Carbamoyl-phosphate:L-aspartate carbamoyltransferase, encoded by (PITG_10454T0 and PITG_10452T0) or (PITG_06979T0) or (PITG_03098T0) or (PITG_01138T0) or (PITG_03098T0 and PITG_06031T0) or (PITG_01137T0) or (PITG_06032T0).
- (S)-dihydroorotate + H2O <-> H+ + N-carbamoyl-L-aspartate in the cytosol. (S)-Dihydroorotate amidohydrolase, encoded by (PITG_15694T0) or (PITG_03098T0) or (PITG_10454T0 and PITG_10452T0) or (PITG_06979T0) or (PITG_01138T0) or (PITG_03098T0 and PITG_06031T0) or (PITG_01137T0) or (PITG_06032T0).
- orotidine 5'-phosphate + diphosphate <-> 5-phospho-α-D-ribose 1-diphosphate + orotate in the cytosol. Orotidine-5'-phosphate:pyrophosphate phosphoribosyltransferase, encoded by PITG_09576T0 and PITG_09635T0.
- H+ + orotidine 5'-phosphate -> CO2 + UMP in the cytosol. Orotidine-5'-phosphate carboxy-lyase, encoded by PITG_09576T0 and PITG_09635T0.

Genes: PITG_10454T0, PITG_10452T0, PITG_06979T0, PITG_03098T0, PITG_01138T0, PITG_06031T0, PITG_01137T0, PITG_06032T0, PITG_15998T0, PITG_15694T0, PITG_09576T0, PITG_09635T0

Subsystem: UMP biosynthesis III